39498.0 (lanl/friendlyNets): Peptidoglycan biosynthesis
Organism: [Eubacterium] yurii
6 reactions and 4 genes.
The model file names no subsystems; reactions are grouped by the subsystem or pathway that their identifiers have in BiGG, VMH, KEGG or MetaCyc, so a group may be only a fragment of its pathway.

1. UDP-N-acetylmuramoyl-L-alanyl-D-glutamyl-L-lysine:alanyl-D-alanine, EC 6.3.2.10
   Ala-Ala + UDP-N-acetylmuramoyl-L-alanyl-gamma-D-glutamyl-L-lysine + ATP → ADP + Phosphate + H+ + UDPMurAc(oyl-L-Ala-D-gamma-Glu-L-Lys-D-Ala-D-Ala)  (cytosol)
   Genes: SKC64727.1

2. UDPMurAc(oyl-L-Ala-D-gamma-Glu-L-Lys-D-Ala-D-Ala):undecaprenyl-phosphate phospho-N-acetylmuramoyl-pentapeptide-transferase, EC 2.7.8.13
   Undecaprenylphosphate + UDPMurAc(oyl-L-Ala-D-gamma-Glu-L-Lys-D-Ala-D-Ala) ⇌ MurAc(oyl-L-Ala-D-gamma-Glu-L-Lys-D-Ala-D-Ala)-diphospho- undecaprenol + UMP  (cytosol)
   Genes: SKC38675.1

3. UDP-N-acetylmuramoyl-L-alanyl-gamma-D-glutamyl-meso-2,6-diaminopimeloyl-D-alanyl-D-alanine:undecaprenyl-phosphate phospho-N-acetylmuramoyl-pentapeptide-transferase, EC 2.7.8.13
   UDP-N-acetylmuramoyl-L-alanyl-D-glutamyl-6-carboxy-L-lysyl-D-alanyl- D-alanine + Undecaprenylphosphate ⇌ UMP + Undecaprenyl-diphospho-N-acetylmuramoyl-L-alanyl-D-glutamyl-meso-2-6-diaminopimeloyl-D-alanyl-D-alanine  (cytosol)
   Genes: SKC38675.1

4. UDP-N-acetyl-D-glucosamine:undecaprenyl-diphospho-N-acetylmuramoyl-L-alanyl-gamma-D-glutamyl-meso-2,6-diaminopimeloyl-D-alanyl-D-alanine 4-beta-N-acetylglucosaminlytransferase, EC 2.4.1.227
   UDP-N-acetylglucosamine + Undecaprenyl-diphospho-N-acetylmuramoyl-L-alanyl-D-glutamyl-meso-2-6-diaminopimeloyl-D-alanyl-D-alanine ⇌ UDP + Undecaprenyl-diphospho-N-acetylmuramoyl--N-acetylglucosamine-L-ala-D-glu-meso-2-6-diaminopimeloyl-D-ala-D-ala  (cytosol)
   Genes: SKC38845.1

5. UDP-N-acetyl-D-glucosamine:N-acetyl-alpha-D-muramyl(oyl-L-Ala-gamma-D-Glu-L-Lys-D-Ala-D-Ala)-diphosphoundecaprenol 4-beta-N-acetylglucosaminlytransferase, EC 2.4.1.227
   UDP-N-acetylglucosamine + MurAc(oyl-L-Ala-D-gamma-Glu-L-Lys-D-Ala-D-Ala)-diphospho- undecaprenol ⇌ Undecaprenyl-diphospho-N-acetylmuramoyl-(N-acetylglucosamine)-L-alanyl-gamma-D-glutamyl-L-lysyl-D-alanyl-D-alanine + UDP  (cytosol)
   Genes: SKC38845.1

6. Undecaprenyl-diphosphate phosphohydrolase, EC 3.6.1.27
   H2O + Bactoprenyl diphosphate → Phosphate + 2 H+ + Undecaprenylphosphate  (cytosol)
   Genes: SKC48066.1

Genes: SKC38845.1, SKC38675.1, SKC64727.1, SKC48066.1